Organism: Vibrio cholerae
Category: Metabolite Pathway / Metabolic
Propagated by homology from SMP0653504

## Description
The metabolism of 1-Acyl-sn-glycero-3-phosphoethanolamine compounds represents a tightly coordinated sequence of biosynthetic and degradative processes that connect lipid metabolism with central carbon pathways such as glycolysis. The pathway typically begins with the formation of glycerol 3-phosphate, generated through the NADPH-dependent reduction of dihydroxyacetone phosphate (DHAP) by glycerol-3-phosphate dehydrogenase, linking the lipid pathway to glycolytic intermediates. This glycerol 3-phosphate then serves as a foundational scaffold for phospholipid biosynthesis. In the first acylation step, glycerol-3-phosphate acyltransferase transfers an acyl group from a corresponding acyl-CoA (such as lauroyl-, myristoyl-, or palmitoyl-CoA) to the sn-1 position, producing a lysophosphatidic acid (LysoPA) species. A second acyl chain, typically unsaturated, is added at the sn-2 position by 1-acylglycerol-3-phosphate O-acyltransferase, forming a fully acylated phosphatidic acid (PA). This PA is then activated by CDP-diglyceride synthetase using cytidine triphosphate (CTP) to yield CDP-diacylglycerol (CDP-DG), a key intermediate in the biosynthesis of phospholipids. Through the action of phosphatidylserine synthase, L-serine is incorporated to form phosphatidylserine (PS), which is subsequently decarboxylated by phosphatidylserine decarboxylase to produce phosphatidylethanolamine (PE). This PE can then undergo N-acylation of its ethanolamine headgroup, catalyzed by phospholipase A1, which transfers an additional acyl group (often saturated) from an acyl-CoA to form 1-Acyl-sn-glycero-3-phosphoethanolamine (N-acyl-PE). At this point, the N-acyl-PE molecule may function as a membrane-associated signaling or structural lipid. However, it can also be routed back into central metabolism. Glycerophosphoryl diester phosphodiesterase hydrolyzes the compound to yield 1-acyl-sn-glycerol 3-phosphate, ethanolamine, and a proton. The liberated ethanolamine is further catabolized by ethanolamine ammonia-lyase, which converts it into acetaldehyde and ammonia. Acetaldehyde is then oxidized by acetaldehyde dehydrogenase in the presence of NAD⁺ and Coenzyme A to form acetyl-CoA, a core metabolic intermediate that feeds directly into the TCA cycle or glycolysis via the acetyl-CoA.

Pathway: 1-Acyl-sn-glycero-3-phosphoglycerol (N-C16:1) metabolism (SMP0681710)